One subsystem of bin_19 (msysbio/microbetag), a genome-scale metabolic model of an organism or community that the file does not name: 8 reactions and 7 genes.
The model file names no subsystems; reactions are grouped by the subsystem or pathway that their identifiers have in BiGG, VMH, KEGG or MetaCyc, so a group may be only a fragment of its pathway.

1. (R)-Glycerate:NAD+ oxidoreductase, EC 1.1.1.60
   NAD + Glycerate <=> Tartronate semialdehyde + NADH + H+  (cytosol)
   Genes: bin_19.peg.1896

2. hydroxypyruvate aldose-ketose-isomerase, EC 5.3.1.22
   Hydroxypyruvate <=> Tartronate semialdehyde  (cytosol)
   Genes: bin_19.peg.3102 or bin_19.peg.1916

3. (R)-Glycerate:NADP+ oxidoreductase, EC 1.1.1.60
   NADP + Glycerate <=> NADPH + H+ + Tartronate semialdehyde  (cytosol)
   Genes: bin_19.peg.1896

4. hydrogen-peroxide:hydrogen-peroxide oxidoreductase, EC 1.11.1.21, 1.11.1.6
   2 H2O + O2 => 2 H2O2  (cytosol)
   Genes: bin_19.peg.2998

5. Glycolate:oxygen 2-oxidoreductase, EC 1.1.3.15
   Glycolate + O2 => H2O2 + Glyoxalate  (cytosol)
   Genes: bin_19.peg.2758

6. 4-hydroxy-2-oxoglutarate glyoxylate-lyase (pyruvate-forming), EC 4.1.3.16, 4.1.3.42
   4-Hydroxy-2-oxoglutarate <=> Pyruvate + Glyoxalate  (cytosol)
   Genes: bin_19.peg.959 and bin_19.peg.959

7. glyoxylate carboxy-lyase (dimerizing; tartronate-semialdehyde-forming), EC 4.1.1.47
   2 Glyoxalate + H+ => CO2 + Tartronate semialdehyde  (cytosol)

8. 10-Formyltetrahydrofolate amidohydrolase, EC 3.5.1.10
   H2O + 10-Formyltetrahydrofolate => Formate + H+ + Tetrahydrofolate  (cytosol)
   Genes: bin_19.peg.471

Genes: bin_19.peg.1896, bin_19.peg.3102, bin_19.peg.1916, bin_19.peg.2998, bin_19.peg.2758, bin_19.peg.959, bin_19.peg.471

Subsystem: Glyoxylate and dicarboxylate metabolism